One subsystem of KBase model GCF_000165485.1, a genome-scale metabolic model of Allostigmatella aurantiaca DW4/3-1: 14 reactions and 22 genes.
The model file names no subsystems; reactions are grouped by the subsystem or pathway that their identifiers have in BiGG, VMH, KEGG or MetaCyc, so a group may be only a fragment of its pathway.

reaction | equation | compartment | EC | gene rule | PMID
Nicotinamide ribonucleotide phosphohydrolase | H2O + Nicotinamide ribonucleotide => Phosphate + N-Ribosylnicotinamide | cytosol | 3.1.3.5 | STAUR_RS15135 and STAUR_RS20505 and STAUR_RS19370 and STAUR_RS16720 and STAUR_RS29840 and STAUR_RS39360 and STAUR_RS29110 | -
N-Ribosylnicotinamide:orthophosphate ribosyltransferase | Phosphate + N-Ribosylnicotinamide <=> H+ + Nicotinamide + Ribose 1-phosphate | cytosol | 2.4.2.1 | STAUR_RS31330 and STAUR_RS16995 and STAUR_RS25600 | -
Nicotinamide amidohydrolase | H2O + Nicotinamide => NH3 + Niacin | cytosol | 3.5.1.19, 3.5.1.4 | STAUR_RS30665 and STAUR_RS02855 | -
Nicotinate D-ribonucleoside:orthophosphate ribosyltransferase | Phosphate + Nicotinate D-ribonucleoside <=> H+ + Niacin + Ribose 1-phosphate | cytosol | 2.4.2.1 | STAUR_RS31330 and STAUR_RS16995 and STAUR_RS25600 | -
Nicotinate D-ribonucleotide:diphosphate phosphoribosyltransferase | PPi + Nicotinate ribonucleotide <=> PRPP + Niacin | cytosol | 2.4.2.11 | STAUR_RS30670 and STAUR_RS02870 | -
Nicotinate-nucleotide:pyrophosphate phosphoribosyltransferase (carboxylating) | H+ + PRPP + Quinolinate => CO2 + PPi + Nicotinate ribonucleotide | cytosol | 2.4.2.19 | STAUR_RS23710 | -
Nicotinate D-ribonucleotide phosphohydrolase | H2O + Nicotinate ribonucleotide => Phosphate + Nicotinate D-ribonucleoside | cytosol | 3.1.3.5 | STAUR_RS15135 and STAUR_RS20505 and STAUR_RS19370 and STAUR_RS16720 and STAUR_RS29840 and STAUR_RS39360 and STAUR_RS29110 | -
ATP:nicotinamide-nucleotide adenylyltransferase | ATP + Nicotinate ribonucleotide <=> PPi + Deamido-NAD | cytosol | 2.7.7.1, 2.7.7.18 | STAUR_RS22905 | -
Deamido-NAD+:L-glutamine amido-ligase (AMP-forming) | H2O + ATP + L-Glutamine + Deamido-NAD => NAD + PPi + AMP + L-Glutamate + 2 H+ | cytosol | 6.3.5.1 | STAUR_RS04935 | -
deamido-NAD+:ammonia ligase (AMP-forming) | ATP + NH3 + Deamido-NAD => NAD + PPi + AMP + 2 H+ | cytosol | 6.3.1.5, 6.3.5.1 | STAUR_RS04935 | -
NADPH:NAD+ oxidoreductase (B-specific) | NAD + NADPH <=> NADH + NADP | cytosol | 1.6.1.1, 1.6.1.2, 1.6.1.3 | STAUR_RS21090 and STAUR_RS14790 | -
ATP:NAD+ 2'-phosphotransferase | ATP + NAD <=> NADP + ADP + H+ | cytosol | 2.7.1.23 | STAUR_RS29860 | -
L-aspartate:oxygen oxidoreductase | O2 + L-Aspartate => H2O2 + H+ + Iminoaspartate | cytosol | 1.4.3.16 | STAUR_RS26585 | -
glycerone phosphate:iminosuccinate alkyltransferase (cyclizing) | Glycerone-phosphate + Iminoaspartate => 2 H2O + Phosphate + Quinolinate | cytosol | 2.5.1.72 | STAUR_RS16400 | -

Subsystem: Nicotinate and nicotinamide metabolism